One subsystem of AGORA 1.03 Clostridium difficile R20291, a genome-scale metabolic model of Clostridium difficile R20291: 63 reactions and 31 genes.

1. 2,3-Cyclic UMP 3-nucleotidohydrolase
   2,3-cyclic UMP(1-) + Water → 3-UMP(2-) + proton  (cytosol)
   Genes: 645463.20.peg.218 or 645463.20.peg.679 or 645463.20.peg.678

2. 2,3-Cyclic CMP 3-nucleotidohydrolase
   2,3-Cyclic CMP + Water → 3-cmp + proton  (cytosol)
   Genes: 645463.20.peg.218 or 645463.20.peg.679 or 645463.20.peg.678

3. 2,3-Cyclic AMP 3-nucleotidohydrolase
   2,3-Cyclic AMP + Water → 3-AMP(2-) + proton  (cytosol)
   Genes: 645463.20.peg.218 or 645463.20.peg.679 or 645463.20.peg.678

4. 2,3-Cyclic GMP 3-nucleotidohydrolase
   2,3-Cyclic GMP + Water → 3-GMP + proton  (cytosol)
   Genes: 645463.20.peg.218 or 645463.20.peg.679 or 645463.20.peg.678

5. Adenylate Kinase, EC 2.7.4.3
   AMP + ATP ⇌ 2 ADP  (cytosol)
   Genes: 645463.20.peg.104

6. adenylate kinase (Inorganic triphosphate), EC 2.7.4.3
   AMP + triphosphate(5-) ⇌ ADP + Diphosphate  (cytosol)
   Genes: 645463.20.peg.104

7. Adentylate Kinase (GTP), EC 2.7.4.10, 2.7.4.4
   AMP + GTP ⇌ ADP + GDP  (cytosol)
   Genes: 645463.20.peg.104

8. ADPribose Diphosphatase, EC 3.6.1.13
   ADPribose + Water → AMP + 2 proton + alpha-D-Ribose 5-phosphate  (cytosol)
   Genes: 645463.20.peg.1134 or 645463.20.peg.1796

9. Adenylosuccinate Synthase, EC 6.3.4.4
   L-aspartate(1-) + GTP + IMP → N6-(1,2-Dicarboxyethyl)-AMP + GDP + 2 proton + hydrogenphosphate  (cytosol)
   Genes: 645463.20.peg.3782

10. 3, 5-Bisphosphate Nucleotidase, EC 3.1.3.7, 3.1.3.97
   Water + adenosine 3,5-bismonophosphate(4-) → AMP + hydrogenphosphate  (cytosol)

11. ATPcytidine 5-Phosphotransferase, EC 2.7.1.213, 2.7.1.48
   ATP + Cytidine → ADP + CMP + proton  (cytosol)
   Genes: 645463.20.peg.521

12. cytidine kinase (GTP), EC 2.7.1.213, 2.7.1.48
   Cytidine + GTP → CMP + GDP + proton  (cytosol)
   Genes: 645463.20.peg.521

13. Cytidylate Kinase (CMP), EC 2.7.4.14, 2.7.4.25
   ATP + CMP ⇌ ADP + CDP  (cytosol)
   Genes: 645463.20.peg.1850

14. adenylate kinase (CTP)
   AMP + CTP ⇌ ADP + CDP  (cytosol)
   Genes: 645463.20.peg.104

15. Nucleoside-Diphosphate Kinase (ATP:CDP), EC 2.7.4.6
   ATP + CDP ⇌ ADP + CTP  (cytosol)

16. ribonucleoside-triphosphate reductase (CTP), EC 1.17.4.2
   CTP + Reduced thioredoxin → dCTP + Water + Oxidized thioredoxin  (cytosol)
   Genes: 645463.20.peg.123

17. adenylate kinase (dCTP)
   AMP + dCTP ⇌ ADP + dCDP  (cytosol)
   Genes: 645463.20.peg.104

18. Cytidylate Kinase (dCMP), EC 2.7.4.13, 2.7.4.14, 2.7.4.25
   ATP + dCMP ⇌ ADP + dCDP  (cytosol)
   Genes: 645463.20.peg.1850

19. Nucleoside-Diphosphate Kinase (ATP:dCDP), EC 2.7.4.6
   ATP + dCDP ⇌ ADP + dCTP  (cytosol)

20. Ribonucleoside-Diphosphate Reductase (CDP), EC 1.17.4.1
   CDP + Reduced thioredoxin → dCDP + Water + Oxidized thioredoxin  (cytosol)
   Genes: 645463.20.peg.3033 and 645463.20.peg.3032

21. Deoxyguanylate Kinase (dGMP:ATP), EC 2.7.4.12, 2.7.4.13, 2.7.4.8
   ATP + dGMP ⇌ ADP + dGDP  (cytosol)
   Genes: 645463.20.peg.2669

22. adenylate kinase (dGTP)
   AMP + dGTP ⇌ ADP + dGDP  (cytosol)
   Genes: 645463.20.peg.104

23. Nucleoside-Diphosphate Kinase (ATP:dGDP), EC 2.7.4.6
   ATP + dGDP ⇌ ADP + dGTP  (cytosol)

24. Deoxyuridine Phosphorylase, EC 2.4.2.1, 2.4.2.2, 2.4.2.3
   Deoxyuridine + hydrogenphosphate ⇌ 2-Deoxy-D-ribose 1-phosphate + uracil  (cytosol)
   Genes: 645463.20.peg.1138

25. IMP Dehydrogenase, EC 1.1.1.205
   Water + IMP + Nicotinamide adenine dinucleotide → proton + Nicotinamide adenine dinucleotide - reduced + Xanthosine 5-phosphate  (cytosol)
   Genes: 645463.20.peg.2401

26. GMP Synthase, EC 6.3.5.2
   ATP + L-glutamine + Water + Xanthosine 5-phosphate → AMP + L-glutamate(1-) + GMP + 2 proton + Diphosphate  (cytosol)
   Genes: 645463.20.peg.216

27. Guanylate Kinase (GMP:ATP), EC 2.7.4.8
   ATP + GMP ⇌ ADP + GDP  (cytosol)
   Genes: 645463.20.peg.2669

28. guanylate kinase (GMPdATP), EC 2.7.4.8
   dATP + GMP ⇌ dADP + GDP  (cytosol)
   Genes: 645463.20.peg.2669

29. adenylate kinase (dATP)
   AMP + dATP ⇌ ADP + dADP  (cytosol)
   Genes: 645463.20.peg.104

30. Nucleoside-Diphosphate Kinase (ATP:dADP), EC 2.7.4.6
   ATP + dADP ⇌ ADP + dATP  (cytosol)

31. ATP:AMP Phosphotransferase Ec:2.7.4.11
   ATP + dAMP(2-) ⇌ ADP + dADP  (cytosol)
   Genes: 645463.20.peg.104

32. 5-Nucleotidase (GMP), EC 3.1.3.5
   GMP + Water → Guanosine + hydrogenphosphate  (cytosol)
   Genes: 645463.20.peg.2617

33. 5-Nucleotidase (XMP), EC 3.1.3.5
   Water + Xanthosine 5-phosphate → hydrogenphosphate + xanthosine  (cytosol)
   Genes: 645463.20.peg.2617

34. Purine-Nucleoside Phosphorylase (Xanthosine), EC 2.4.2.-, 2.4.2.1
   hydrogenphosphate + xanthosine ⇌ alpha-D-Ribose 1-phosphate + Xanthine  (cytosol)
   Genes: 645463.20.peg.1138

35. Purine-Nucleoside Phosphorylase (Adenosine), EC 2.4.2.1
   Adenosine + hydrogenphosphate ⇌ Adenine + alpha-D-Ribose 1-phosphate  (cytosol)
   Genes: 645463.20.peg.1138

36. adenine deaminase, EC 3.5.4.2
   Adenine + Water + proton → Hypoxanthine + Ammonium  (cytosol)
   Genes: 645463.20.peg.1854

37. hypoxanthine dehydrogenase, EC 1.17.1.4
   Water + Hypoxanthine + Nicotinamide adenine dinucleotide → proton + Nicotinamide adenine dinucleotide - reduced + Xanthine  (cytosol)
   Genes: (645463.20.peg.2146 or 645463.20.peg.2173 or 645463.20.peg.2152) or (645463.20.peg.2159 or 645463.20.peg.3264) or (645463.20.peg.2160 or 645463.20.peg.2172 or 645463.20.peg.2153 or 645463.20.peg.3264)

38. Nucleoside-Diphosphate Kinase (ATP:GDP), EC 2.7.4.6
   ATP + GDP ⇌ ADP + GTP  (cytosol)

39. Nucleoside-Diphosphate Kinase (ATP:UDP), EC 2.7.4.6
   ATP + UDP ⇌ ADP + UTP  (cytosol)

40. CTP Synthase (NH3), EC 6.3.4.2
   ATP + Ammonium + UTP → ADP + CTP + 2 proton + hydrogenphosphate  (cytosol)

41. UTPcytidine 5-phosphotransferase
   Cytidine + UTP → CMP + proton + UDP  (cytosol)
   Genes: 645463.20.peg.521

42. ribonucleoside-triphosphate reductase (UTP), EC 1.17.4.2
   Reduced thioredoxin + UTP → dUTP + Water + Oxidized thioredoxin  (cytosol)
   Genes: 645463.20.peg.123

43. adenylate kinase (dUTP)
   AMP + dUTP ⇌ ADP + dUDP  (cytosol)
   Genes: 645463.20.peg.104

44. Nucleoside-Diphosphate Kinase (ATP:dUDP), EC 2.7.4.6
   ATP + dUDP ⇌ ADP + dUTP  (cytosol)

45. ATP:dUMP Phosphotransferase
   ATP + dUMP ⇌ ADP + dUDP  (cytosol)
   Genes: 645463.20.peg.2216

46. Uridine triphosphate:AMP phosphotransferase
   AMP + UTP ⇌ ADP + UDP  (cytosol)
   Genes: 645463.20.peg.104

47. 5-Nucleotidase (dAMP), EC 3.1.3.5, 3.1.3.89
   dAMP(2-) + Water → 2-deoxyadenosine + hydrogenphosphate  (cytosol)
   Genes: 645463.20.peg.2617

48. Deoxyadenosine Deaminase, EC 3.5.4.4
   2-deoxyadenosine + Water + proton → Deoxyinosine + Ammonium  (cytosol)
   Genes: 645463.20.peg.1773

49. 5-Nucleotidase (AMP), EC 3.1.3.5
   AMP + Water → Adenosine + hydrogenphosphate  (cytosol)
   Genes: 645463.20.peg.2617

50. 5-Nucleotidase (dGMP), EC 3.1.3.5, 3.1.3.89
   dGMP + Water → Deoxyguanosine + hydrogenphosphate  (cytosol)
   Genes: 645463.20.peg.2617

51. Ribonucleoside-Diphosphate Reductase (ADP), EC 1.17.4.1
   ADP + Reduced thioredoxin → dADP + Water + Oxidized thioredoxin  (cytosol)
   Genes: 645463.20.peg.3033 and 645463.20.peg.3032

52. Ribonucleoside-Diphosphate Reductase (GDP), EC 1.17.4.1
   GDP + Reduced thioredoxin → dGDP + Water + Oxidized thioredoxin  (cytosol)
   Genes: 645463.20.peg.3033 and 645463.20.peg.3032

53. Ribonucleoside-Diphosphate Reductase (UDP), EC 1.17.4.1
   Reduced thioredoxin + UDP → dUDP + Water + Oxidized thioredoxin  (cytosol)
   Genes: 645463.20.peg.3033 and 645463.20.peg.3032

54. ribonucleoside-triphosphate reductase (ATP), EC 1.17.4.2
   ATP + Reduced thioredoxin → dATP + Water + Oxidized thioredoxin  (cytosol)
   Genes: 645463.20.peg.123

55. ribonucleoside-triphosphate reductase (GTP), EC 1.17.4.2
   GTP + Reduced thioredoxin → dGTP + Water + Oxidized thioredoxin  (cytosol)
   Genes: 645463.20.peg.123

56. Sulfate Adenylyltransferase, EC 2.7.7.4
   ATP + proton + sulfate → 5-adenylyl sulfate(2-) + Diphosphate  (cytosol)

57. Thymidylate Synthase, EC 2.1.1.45
   dUMP + 5,10-Methylenetetrahydrofolate → 7,8-Dihydrofolate + dTMP  (cytosol)
   Genes: 645463.20.peg.59

58. DTMP Kinase, EC 2.7.4.12, 2.7.4.13, 2.7.4.9
   ATP + dTMP → ADP + dTDP  (cytosol)
   Genes: 645463.20.peg.3642 or 645463.20.peg.1581

59. adenylate kinase (dTTP)
   AMP + dTTP ⇌ ADP + dTDP  (cytosol)
   Genes: 645463.20.peg.104

60. Nucleoside-Diphosphate Kinase (ATP:dTDP), EC 2.7.4.6
   ATP + dTDP ⇌ ADP + dTTP  (cytosol)

61. UMP Kinase, EC 2.7.4.14, 2.7.4.22, 2.7.4.4
   ATP + UMP ⇌ ADP + UDP  (cytosol)
   Genes: 645463.20.peg.2216

62. ITPcytidine 5-phosphotransferase
   Cytidine + ITP(3-) → CMP + proton + IDP(3-)  (cytosol)
   Genes: 645463.20.peg.1850

63. Nucleoside-Diphosphate Kinase (ATP:IDP), EC 2.7.4.6
   ATP + IDP(3-) ⇌ ADP + ITP(3-)  (cytosol)

Subsystem: Nucleotide interconversion